Eicosanoid metabolism in Homo sapiens
Subsystem of blankName (kaist-sbml/BtaSBML2964), a genome-scale metabolic model of Homo sapiens. It holds 58 reactions and 35 genes.

- arachidonate + O2 -> 12(R)-HPETE in the cytosol. Arachidonate: oxygen 12-oxidoreductase (EC 1.13.11.-), encoded by ALOX12B.
- (13E)-11alpha-hydroxy-9,15-dioxoprost-13-enoate + H+ + NADPH <-> NADP+ + prostaglandin E1 in the cytosol. (13E)-(15S)-11alpha,15-dihydroxy-9-oxoprost-13-enoate:NADP+ 15-oxidoreductase, encoded by DHRS4 or CBR1 or CBR3.
- H2O + leukotriene C4 <-> glycine + leukotriene F4 in the cytosol. MAR08547, no gene assigned.
- H2O + LTD4 <-> glycine + leukotriene E4 in the cytosol. MAR08552, no gene assigned.
- H2O + leukotriene F4 <-> glutamate + leukotriene E4 in the cytosol. MAR08549, no gene assigned.
- GSH + leukotriene A4 -> leukotriene C4 in the endoplasmic reticulum. (7E,9E,11Z,14Z)-(5S,6S)-5,6-Epoxyicosa-7,9,11,14-tetraenoate:glutathione leukotriene-transferase (epoxide-ring-opening) (EC 4.4.1.20), encoded by LTC4S.
- H2O + leukotriene C4 <-> glutamate + LTD4 in the endoplasmic reticulum. leukotriene-C4 hydrolase (EC 2.3.2.2), encoded by GGT5 or GGT1 or GGT7 or GGT6.
- arachidonate + H+ + NADPH + O2 -> 12-hydroxy-arachidonate + H2O + NADP+ in the endoplasmic reticulum. MAR08554 (EC 1.14.14.1), encoded by CYP2F1.
- arachidonate + H+ + NADPH + 2 O2 -> H2O + NADP+ + prostaglandin H2 in the cytosol. MAR08557 (EC 1.14.99.1), encoded by PTGS2 or PTGS1.
- arachidonate + H+ + NADPH + 2 O2 -> H2O + NADP+ + prostaglandin H2 in the endoplasmic reticulum. MAR08558 (EC 1.14.99.1), encoded by PTGS2 or PTGS1.
- prostaglandin D2 <-> prostaglandin H2 in the endoplasmic reticulum. (5Z,13E)-(15S)-9alpha,11alpha-epidioxy-15-hydroxyprosta-5,13- dienoate D-isomerase (EC 5.3.99.2), encoded by PTGDS or HPGDS.
- prostaglandin E2 <-> prostaglandin H2 in the endoplasmic reticulum. (5Z,13E)-(15S)-9alpha,11alpha-epidioxy-15-hydroxyprosta-5,13- dienoate E-isomerase (EC 5.3.99.3), encoded by PTGES3 or PTGES2 or PTGES.
- 20-OH-LTB4 + O2 -> 20-COOH-LTB4 + H+ + H2O in the endoplasmic reticulum. MAR08561, no gene assigned.
- 20-OH-LTB4 + NADPH + 1.5 O2 -> 20-COOH-LTB4 + 2 H2O + NADP+ in the endoplasmic reticulum. Cytochrome P450 Leukotriene B4, no gene assigned. PMID 11160764, 2172735, 3001504.
- H2O + 1-lyso-2-arachidonoyl-phosphatidate <-> Pi + 2-arachidonoylglycerol in the Golgi apparatus. Phosphatidate Phosphatase (EC 3.1.3.4), encoded by PLPP3. PMID 11641243.
- H2O + 1-lyso-2-arachidonoyl-phosphatidate <-> Pi + 2-arachidonoylglycerol in the endoplasmic reticulum. Phosphatidate Phosphatase (EC 3.1.3.4), encoded by PLPP3. PMID 11641243.
- O2 + 2-arachidonoylglycerol -> 12-hydroperoxyeicosatetraenoate-glyceryl-ester in the endoplasmic reticulum. Prostaglandin-Endoperoxide Synthase (EC 1.14.99.1), encoded by PTGS2 or PTGS1. PMID 12244105.
- prostaglandin E2 <-> H2O + prostaglandin A2 in the mitochondria. MAR03016, no gene assigned. PMID 10200320, 234423.
- GSH + prostaglandin A2 <-> S-(PGA2)-glutathione in the mitochondria. Glutathione Transferase (EC 2.5.1.18), encoded by MGST1 or GSTZ1 or GSTK1. PMID 9755286.
- 6,7-dihydro-5-oxo-12-epi-LTB4 + ATP + CoA <-> 5-oxo-12(R)-hydroxy-eicosa-(8E,10E,14Z)-trienoyl-CoA + AMP + PPi in the mitochondria. Long-Chain-Fatty-Acid- Coenzyme A Ligase (EC 6.2.1.3), encoded by ACSL4 or ACSL3 or ACSL1 or ACSL6 or ACSL5. PMID 9784915.
- 6,7-dihydro-5-oxo-12-epi-LTB4 + ATP + CoA <-> 5-oxo-12(R)-hydroxy-eicosa-(8E,10E,14Z)-trienoyl-CoA + AMP + PPi in the endoplasmic reticulum. Long-Chain-Fatty-Acid- Coenzyme A Ligase (EC 6.2.1.3), encoded by ACSL4 or ACSL3 or SLC27A2 or ACSL1 or ACSL6 or ACSL5. PMID 9784915.
- 6,7-dihydro-5-oxo-12-epi-LTB4 + ATP + CoA <-> 5-oxo-12(R)-hydroxy-eicosa-(8E,10E,14Z)-trienoyl-CoA + AMP + PPi in the peroxisome. Long-Chain-Fatty-Acid- Coenzyme A Ligase (EC 6.2.1.3), encoded by ACSL4 or ACSL3 or SLC27A2 or ACSL1 or ACSL6 or ACSL5. PMID 9784915.
- NAD+ + 3(S),12(R)-dihydroxy-5-oxo-eicosa-(8E,10E,14Z)-trienoyl-CoA <-> H+ + NADH + 3,5-dioxo-12(R)-hydroxy-eicosa-(8E,10E,14Z)-trienoyl-CoA in the cytosol. 3-Hydroxyacyl Coenzyme A Dehydrogenase (EC 1.1.1.35), encoded by HSD17B10. PMID 7649996.
- H2O + 3-oxo-10(R)-hydroxy-octadeca-(6E,8E,12Z)-trienoyl-CoA <-> 3-oxo-10(R)-hydroxy-octadeca-(6E,8E,12Z)-trienoate + CoA + H+ in the cytosol. Palmitoyl Coenzyme A Hydrolase (EC 3.1.2.2), encoded by BAAT [LOC786798]. PMID 11673457.
- NAD+ + 3(S),12(S)-dihydroxy-5-oxo-eicosa-(8E,10E,14Z)-trienoyl-CoA <-> H+ + NADH + 3,5-dioxo-12(S)-hydroxy-eicosa-(8E,10E,14Z)-trienoyl-CoA in the cytosol. 3-Hydroxyacyl Coenzyme A Dehydrogenase (EC 1.1.1.35), encoded by HSD17B10. PMID 7649996.
- H2O + 3-oxo-10(S)-hydroxy-octadeca-(6E,8E,12Z)-trienoyl-CoA <-> 3-oxo-10(S)-hydroxy-octadeca-(6E,8E,12Z)-trienoate + CoA + H+ in the cytosol. Palmitoyl Coenzyme A Hydrolase (EC 3.1.2.2), encoded by BAAT [LOC786798]. PMID 11673457.
- prostaglandin J2 <-> delta-12-prostaglandin J2 in the mitochondria. MAR03834 (EC 1.5.1.29), no gene assigned. PMID 11786541, 8521498.
- GSH + delta-12-prostaglandin J2 <-> S-(9-deoxy-delta9,12-PGD2)-glutathione in the mitochondria. Glutathione Transferase (EC 2.5.1.18), encoded by MGST1 or GSTZ1 or GSTK1. PMID 9755286.
- prostaglandin J2 <-> delta-12-prostaglandin J2 in the endoplasmic reticulum. MAR03836, no gene assigned. PMID 11786541, 8521498.
- delta-12-prostaglandin J2 + GSH <-> S-(9-deoxy-delta9,12-PGD2)-glutathione in the endoplasmic reticulum. Glutathione Transferase (EC 2.5.1.18), encoded by MGST1 or MGST3. PMID 9755286.
- 10,11-dihydro-12-epi-LTB4 + H+ + NADPH + O2 -> 20-OH-10,11-dihydro-LTB4 + H2O + NADP+ in the cytosol. Leukotriene-B4 20-Monooxygenase (EC 1.14.13.30), no gene assigned. PMID 8244977, 9862787.
- H+ + NADPH + O2 + 10,11-dihydro-12-epi-LTB4 -> 20-OH-10,11-dihydro-LTB4 + H2O + NADP+ in the endoplasmic reticulum. Leukotriene-B4 20-Monooxygenase (EC 1.14.13.30), encoded by CYP4F22 or CYP4F2 [LOC507016] or CYP4F3 [LOC100295883]. PMID 8244977, 9862787.
- H2O + 3(S),10(R)-OH-octadeca-6-trans-4,12-cis-trienoyl-CoA <-> CoA + H+ + 3(S),10(R)-OH-octadeca-6-trans-4,12-cis-trienoate in the cytosol. Palmitoyl Coenzyme A Hydrolase (EC 3.1.2.2), encoded by BAAT [LOC786798]. PMID 11673457.
- 10,11-dihydro-12-epi-LTB4 + ATP + CoA <-> 10,11-dihydro-LTB4-CoA + AMP + PPi in the mitochondria. Long-Chain-Fatty-Acid- Coenzyme A Ligase (EC 6.2.1.3), encoded by ACSL4 or ACSL3 or ACSL1 or ACSL6 or ACSL5. PMID 9784915.
- ATP + CoA + 10,11-dihydro-12-epi-LTB4 <-> 10,11-dihydro-LTB4-CoA + AMP + PPi in the endoplasmic reticulum. Long-Chain-Fatty-Acid- Coenzyme A Ligase (EC 6.2.1.3), encoded by ACSL4 or ACSL3 or SLC27A2 or ACSL1 or ACSL6 or ACSL5. PMID 9784915.
- 10,11-dihydro-12-epi-LTB4 + ATP + CoA <-> 10,11-dihydro-LTB4-CoA + AMP + PPi in the peroxisome. Long-Chain-Fatty-Acid- Coenzyme A Ligase (EC 6.2.1.3), encoded by ACSL4 or ACSL3 or SLC27A2 or ACSL1 or ACSL6 or ACSL5. PMID 9784915.
- NAD+ + 3(S),5(S),12(R)-trihydroxy-eicosa-8-trans-6,14-cis-trienoyl-CoA <-> H+ + NADH + 3-oxo-5(S),12(R)-dihydroxy-eicosa-8-trans-6,14-cis-trienoyl-CoA in the cytosol. 3-Hydroxyacyl Coenzyme A Dehydrogenase (EC 1.1.1.35), encoded by HSD17B10. PMID 11368003, 9862787.
- 3 arachidonate + 5 H+ + 5 O2- -> 3 9-peroxy-(5Z,7E,11Z,14Z)-eicosatetraenoate + 4 H2O in the cytosol. MAR03878, no gene assigned. PMID 2123555.
- 3 arachidonate + 5 H+ + 5 O2- -> 3 12-peroxy-(5Z,8Z,10E,14Z)-eicosatetraenoate + 4 H2O in the cytosol. MAR03880, no gene assigned. PMID 2123555.
- 4 arachidonate + 5 O2 -> 4 8-peroxy-(5Z,9E,11Z,14Z)-eicosatetraenoate + 2 H2O in the cytosol. MAR03882, no gene assigned. PMID 2123555.
- 3 arachidonate + 5 H+ + 5 O2- -> 3 11-peroxy-(5Z,8Z,12E,14Z)-eicosatetraenoate + 4 H2O in the cytosol. MAR03884, no gene assigned. PMID 2123555.
- 15(S)-HPETE <-> 15(S)-HEPE + H2O in the cytosol. MAR03898 (EC 3.1.2.2), no gene assigned. PMID 11034610.
- O2 + (18R)-HEPE -> H2O + 5,6-epoxy,(18R)-HEPE in the nucleus. Arachidonate 5-Lipoxygenase (EC 1.13.11.34), encoded by ALOX5. PMID 11034610.
- GSH + 9-deoxy-delta12-PGD2 <-> S-(9-deoxy-delta12-PGD2)-glutathione in the mitochondria. Glutathione Transferase (EC 2.5.1.18), encoded by MGST1 or GSTZ1 or GSTK1. PMID 9755286.
- GSH + prostaglandin J2 <-> S-(PGJ2)-glutathione in the mitochondria. Glutathione Transferase (EC 2.5.1.18), encoded by MGST1 or GSTZ1 or GSTK1. PMID 9755286.
- GSH + prostaglandin J2 <-> S-(PGJ2)-glutathione in the endoplasmic reticulum. Glutathione Transferase (EC 2.5.1.18), encoded by MGST1 or MGST3. PMID 9755286.
- 2 H+ + prostaglandin D2 <-> H2O + 9-deoxy-delta12-PGD2 in the endoplasmic reticulum. MAR03962 (EC 1.13.11.34), no gene assigned. PMID 9755286.
- GSH + 9-deoxy-delta12-PGD2 <-> S-(9-deoxy-delta12-PGD2)-glutathione in the endoplasmic reticulum. Glutathione Transferase (EC 2.5.1.18), encoded by MGST1 or MGST3. PMID 9755286.
- GSH + prostaglandin A2 <-> S-(PGA2)-glutathione in the endoplasmic reticulum. Glutathione Transferase (EC 2.5.1.18), encoded by MGST1 or MGST3. PMID 9755286.
- GSH + prostaglandin A1 <-> S-(PGA1)-glutathione in the mitochondria. Glutathione Transferase (EC 2.5.1.18), encoded by MGST1 or GSTZ1 or GSTK1. PMID 9755286.
- GSH + prostaglandin A1 <-> S-(PGA1)-glutathione in the endoplasmic reticulum. Glutathione Transferase (EC 2.5.1.18), encoded by MGST1 or MGST3. PMID 9755286.
- H2O + 18-CoA-18-oxo-dinor-LTB4 <-> CoA + H+ + omega-carboxy-trinor-LTB4 in the cytosol. Palmitoyl Coenzyme A Hydrolase (EC 3.1.2.2), encoded by BAAT [LOC786798]. PMID 11673457.
- NAD+ + 20-CoA-20-oxo-18r-hydroxy-LTB4 <-> H+ + NADH + 18,20-dioxo-20-CoA-LTB4 in the cytosol. 3-Hydroxyacyl Coenzyme A Dehydrogenase (EC 1.1.1.35), encoded by HSD17B10. PMID 12054595.
- prostaglandin H1 <-> prostaglandin E1 in the nucleus. Prostaglandin-E Synthase (EC 5.3.99.3), encoded by PTGES3. PMID 9115911, 9732298.
- H+ + NADPH + 12-oxo-20-carboxy-LTB4 <-> NADP+ + 12-oxo-10,11-dihydro-20-COOH-LTB4 in the mitochondria. Carbonyl Reductase (NADPH) (EC 1.1.1.184), encoded by DHRS4. PMID 8244977, 9862787.
- H+ + NADPH + 12-oxo-20-carboxy-LTB4 <-> NADP+ + 12-oxo-10,11-dihydro-20-COOH-LTB4 in the peroxisome. Carbonyl Reductase (NADPH) (EC 1.1.1.184), encoded by DHRS4. PMID 8244977, 9862787.
- NAD+ + prostaglandin F2alpha <-> H+ + NADH + 15-Keto-Prostaglandin F2A in the cytosol. Formation of 15-Keto-Prostaglandin F2A (EC 1.1.1.141, 1.1.1.196), encoded by HPGD. PMID 21962087.
- H2O + thromboxane A2 <-> thromboxane B2 in the cytosol. Formation of Thromboxane B2, no gene assigned. PMID 21962087.

Genes: ALOX12B, DHRS4, CBR1, CBR3, GGT5, GGT1, GGT7, GGT6, LTC4S, CYP2F1, PTGS2, PTGS1, PTGDS, HPGDS, PTGES3, PTGES2, PTGES, PLPP3, ACSL4, ACSL3, ACSL1, ACSL6, ACSL5, SLC27A2, HSD17B10, BAAT, CYP4F22, CYP4F2, CYP4F3, ALOX5, MGST1, GSTZ1, GSTK1, MGST3, HPGD